# Metabolic pathways - Pteronotus mesoamericanus (Parnell's mustached bat) (part 12 of 14)
KEGG pathway ppam01100
Organism: Pteronotus mesoamericanus (Parnell's mustached bat) (Eukaryotes > Animals > Mammals > Chiroptera)
Projected from a reference pathway through KEGG orthologs, so not all of it need apply to this organism.

[Further reactions]
* Glutathione <=> R-S-Glutathione. RX + Glutathione <=> Halide + R-S-Glutathione (R03522, EC 2.5.1.18). Catalysed by glutathione S-transferase: MGST2 (129061152), 129063749, 129063750, 129063751, 129063886, 129064549, 129067092, 129067094, 129067524, GSTO1 (129077163), GSTO2 (129077310), MGST3 (129082071), MGST1 (129084994), 129086197, 129086206, 129086347, 129086348; prostaglandin-H2 D-isomerase / glutathione transferase: HPGDS (129085347); glutathione S-transferase kappa 1: GSTK1 (129063453); glutathione S-transferase P: 129068348, 129068349; glutathione transferase: LANCL1 (129080374).
* R-S-Glutathione <=> R-S-Cysteinylglycine. R-S-Glutathione + H2O <=> R-S-Cysteinylglycine + L-Glutamate (R03916, EC 2.3.2.2). Catalysed by gamma-glutamyltranspeptidase / glutathione hydrolase: GGT7, GGT6; gamma-glutamyltranspeptidase / glutathione hydrolase / leukotriene-C4 hydrolase: GGT5, GGT1.
* R-S-Cysteinylglycine <=> S-Substituted L-cysteine. R-S-Cysteinylglycine + H2O <=> S-Substituted L-cysteine + Glycine (R04951, EC 3.4.11.1, 3.4.11.2). Catalysed by aminopeptidase N: ANPEP; cytosol aminopeptidase: LAP3.
* S-Substituted L-cysteine <=> S-Substituted N-acetyl-L-cysteine. Acetyl-CoA + S-Substituted L-cysteine <=> CoA + S-Substituted N-acetyl-L-cysteine (R04950, EC 2.3.1.80). Catalysed by N-acetyltransferase 8: NAT8 (129086796).
* Glutathione disulfide <=> Glutathione. 2 Glutathione + NADP+ <=> Glutathione disulfide + NADPH + H+ (R00115, EC 1.8.1.7). Catalysed by glutathione reductase (NADPH): GSR (129064838).
* Glutathione <=> 5-Oxoproline + Cys-Gly. Glutathione <=> Cys-Gly + 5-Oxoproline (R11861, EC 4.3.2.7). Catalysed by glutathione-specific gamma-glutamylcyclotransferase: CHAC1 (129064056), CHAC2 (129072061).
* Glutathione disulfide <=> Glutathione. Hydrogen peroxide + 2 Glutathione <=> Glutathione disulfide + 2 H2O (R00274, EC 1.11.1.9). Catalysed by glutathione peroxidase: GPX2 (129065960), GPX3 (129066539), GPX7 (129069699), GPX8 (129071943), GPX1 (129087736).
* Glutathione disulfide <=> Glutathione. Insulin + 2 Glutathione <=> Reduced insulin + Glutathione disulfide (R02824, EC 1.8.4.2). Catalysed by protein-disulfide reductase (glutathione): TXNDC12 (129070190), 129082303.
* Glutathione disulfide <=> Glutathione. Lipid hydroperoxide + 2 Glutathione <=> Lipid + Glutathione disulfide + 2 H2O (R03167, EC 1.11.1.12). Catalysed by phospholipid-hydroperoxide glutathione peroxidase: GPX4 (129080073).
* Glutathione disulfide <=> Glutathione. Protein dithiol + Glutathione disulfide <=> Protein disulfide + 2 Glutathione (R03915, EC 1.8.4.2). Catalysed by protein-disulfide reductase (glutathione): TXNDC12, 129082303.
* Glutathione disulfide <=> Glutathione. 2 Glutathione + ROOH <=> Glutathione disulfide + H2O + ROH (R12578, EC 1.11.1.27). Catalysed by peroxiredoxin 6: PRDX6.
* Lc4Cer <=> 3'-isoLM1. CMP-N-acetylneuraminate + Lc4Cer <=> CMP + 3'-isoLM1 (R06153, EC 2.4.3.6). Catalysed by N-acetyllactosaminide alpha-2,3-sialyltransferase (sialyltransferase 6): ST3GAL3 (129069375); beta-galactoside alpha-2,3-sialyltransferase (sialyltransferase 4C): ST3GAL4 (129075342).
* Lc4Cer <=> IV2Fuc-Lc4Cer. GDP-L-fucose + Lc4Cer <=> GDP + IV2Fuc-Lc4Cer (R06156, EC 2.4.1.69). Catalysed by galactoside 2-L-fucosyltransferase 1/2: FUT1 (129082692).
* IV2Fuc-Lc4Cer <=> Type IB glycolipid. UDP-D-galactose + IV2Fuc-Lc4Cer <=> UDP + Type IB glycolipid (R06168, EC 2.4.1.37). Catalysed by histo-blood group ABO system transferase: ABO (129079461).
* Lc4Cer <=> (Gal)3 (Glc)1 (GlcNAc)1 (Cer)1. UDP-D-galactose + Lc4Cer <=> UDP + G00038 (R06169, EC 2.4.1.87). Catalysed by N-acetyllactosaminide 3-alpha-galactosyltransferase: GGTA1 (129079304).
* (Gal)3 (Glc)1 (GlcNAc)1 (Cer)1 <=> Type IB glycolipid. GDP-L-fucose + G00038 <=> GDP + Type IB glycolipid (R06170, EC 2.4.1.69). Catalysed by galactoside 2-L-fucosyltransferase 1/2: FUT1.
* Paragloboside <=> nLc5Cer. UDP-N-acetyl-D-glucosamine + Paragloboside <=> UDP + nLc5Cer (R05975, EC 2.4.1.149). Catalysed by N-acetyllactosaminide beta-1,3-N-acetylglucosaminyltransferase: B3GNT2 (129081354); beta-1,3-N-acetylglucosaminyltransferase 3: B3GNT3 (129074834).
* nLc5Cer <=> nLc6Cer. UDP-D-galactose + nLc5Cer <=> UDP + nLc6Cer (R06033, EC 2.4.1.-). Catalysed by beta-1,4-galactosyltransferase 1: B4GALT1; beta-1,4-galactosyltransferase 3: B4GALT3; beta-1,4-galactosyltransferase 4: B4GALT4.
* nLc6Cer <=> (Gal)3 (Glc)1 (GlcNAc)3 (Cer)1. UDP-N-acetyl-D-glucosamine + nLc6Cer <=> UDP + G00077 (R06189, EC 2.4.1.150). Catalysed by N-acetyllactosaminide beta-1,6-N-acetylglucosaminyltransferase: GCNT2 (129085535).
* Paragloboside <=> IV3Gala-nLc4-Cer. UDP-D-galactose + Paragloboside <=> UDP + IV3Gala-nLc4-Cer (R05978, EC 2.4.1.87). Catalysed by N-acetyllactosaminide 3-alpha-galactosyltransferase: GGTA1.
* IV3Gala-nLc4-Cer <=> Type II B antigen. GDP-L-fucose + IV3Gala-nLc4-Cer <=> GDP + Type II B antigen (R06027, EC 2.4.1.-). Catalysed by galactoside 2-L-fucosyltransferase 1/2: FUT1.
* Paragloboside <=> IV2Fuc-nLc4Cer. GDP-L-fucose + Paragloboside <=> GDP + IV2Fuc-nLc4Cer (R06024, EC 2.4.1.69). Catalysed by galactoside 2-L-fucosyltransferase 1/2: FUT1.
* IV2Fuc-nLc4Cer <=> Type II B antigen. UDP-D-galactose + IV2Fuc-nLc4Cer <=> UDP + Type II B antigen (R06029, EC 2.4.1.37). Catalysed by histo-blood group ABO system transferase: ABO.
* IV2Fuc-nLc4Cer <=> III3,IV2Fuc-nLc4Cer. GDP-L-fucose + IV2Fuc-nLc4Cer <=> GDP + III3,IV2Fuc-nLc4Cer (R06095, EC 2.4.1.152, 2.4.1.-). Catalysed by 4-galactosyl-N-acetylglucosaminide 3-alpha-L-fucosyltransferase: FUT9 (129067643); galactoside alpha-1,3-fucosyltransferase 4: FUT4 (129085881).
* Paragloboside <=> III3Fuc-nLc4Cer. GDP-L-fucose + Paragloboside <=> GDP + III3Fuc-nLc4Cer (R06025, EC 2.4.1.152, 2.4.1.-). Catalysed by 4-galactosyl-N-acetylglucosaminide 3-alpha-L-fucosyltransferase: FUT9; galactoside alpha-1,3-fucosyltransferase 4: FUT4.
* Paragloboside <=> IV4Gala-nLc4-Cer. UDP-D-galactose + Paragloboside <=> UDP + IV4Gala-nLc4-Cer (R11375, EC 2.4.1.228). Catalysed by lactosylceramide 4-alpha-galactosyltransferase: A4GALT.
* Paragloboside <=> PX2. UDP-N-acetyl-D-galactosamine + Paragloboside <=> UDP + PX2 (R11378, EC 2.4.1.79). Catalysed by galactosylgalactosylglucosylceramide beta-D-acetylgalactosaminyltransferase: B3GALNT1.
* L-Fucose <=> L-Fucono-1,5-lactone. L-Fucose + NAD+ <=> L-Fucono-1,5-lactone + NADH + H+ (R08926, EC 1.1.1.122). Catalysed by D-threo-aldose 1-dehydrogenase: HSD17B14.
* Dolichyl diphosphate <=> Dolichyl phosphate. Dolichyl diphosphate + H2O <=> Dolichyl phosphate + Orthophosphate (R01004, EC 3.6.1.43). Catalysed by dolichyldiphosphatase: DOLPP1 (129079584).
* Peptide <=> L-Proline. Peptide + H2O <=> L-Proline + Peptide (R00135, EC 3.4.11.5). Catalysed by cytosol aminopeptidase: LAP3.
* Pyridoxal <=> Pyridoxal phosphate. Pyridoxal phosphate + H2O <=> Pyridoxal + Orthophosphate (R00173, EC 3.1.3.74). Catalysed by pyridoxal phosphatase: PDXP; pyridoxal phosphate phosphatase PHOSPHO2: PHOSPHO2.
* P1,P3-Bis(5'-adenosyl) triphosphate <=> ADP. P1,P3-Bis(5'-adenosyl) triphosphate + H2O <=> ADP + AMP (R00187, EC 3.6.1.29). Catalysed by bis(5'-adenosyl)-triphosphatase: FHIT (129088300); ectonucleotide pyrophosphatase/phosphodiesterase family member 4: ENPP4 (129067501).
* 4-Hydroxy-2-oxoglutarate <=> Glyoxylate. 4-Hydroxy-2-oxoglutarate <=> Pyruvate + Glyoxylate (R00470, EC 4.1.3.16). Catalysed by 4-hydroxy-2-oxoglutarate aldolase: HOGA1.
* L-Asparagine <=> L-Aspartate. L-Asparagine + H2O <=> L-Aspartate + Ammonia (R00485, EC 3.5.1.1). Catalysed by L-asparaginase / beta-aspartyl-peptidase: ASRGL1 (129068652).
* L-Asparagine <=> L-Aspartate. ATP + L-Aspartate + L-Glutamine + H2O <=> AMP + Diphosphate + L-Asparagine + L-Glutamate (R00578, EC 6.3.5.4). Catalysed by asparagine synthase (glutamine-hydrolysing): ASNS (129063009).
* ITP <=> IDP. ITP + H2O <=> IDP + Orthophosphate (R00719, EC 3.6.1.5). Catalysed by apyrase: ENTPD1, ENTPD8, ENTPD3.
* IDP <=> IMP. IDP + H2O <=> IMP + Orthophosphate (R00961, EC 3.6.1.5, 3.6.1.6, 3.6.1.64). Catalysed by apyrase: ENTPD1, ENTPD8, ENTPD3; ectonucleoside triphosphate diphosphohydrolase 5/6: ENTPD5, ENTPD6; soluble calcium-activated nucleotidase 1: CANT1; ectonucleoside triphosphate diphosphohydrolase 4: ENTPD4; U8 snoRNA-decapping enzyme: NUDT16 (129088028).
* ITP <=> IMP. ITP + H2O <=> IMP + Diphosphate (R00720, EC 3.6.1.66). Catalysed by XTP/dITP diphosphohydrolase: ITPA.
* ITP <=> IDP. ATP + IDP <=> ADP + ITP (R00722, EC 2.7.4.6). Catalysed by nucleoside-diphosphate kinase: 129063725, 129080149, NME1, NME4, NME7, NME3, NME6, 129087897; adenylate/nucleoside-diphosphate kinase: AK9.
* Ethanol <=> Acetaldehyde. Ethanol + NADP+ <=> Acetaldehyde + NADPH + H+ (R00746, EC 1.1.1.2). Catalysed by alcohol dehydrogenase (NADP+): AKR1A1.
* Ethanol <=> Acetaldehyde. Ethanol + NAD+ <=> Acetaldehyde + NADH + H+ (R00754, EC 1.1.1.1). Catalysed by S-(hydroxymethyl)glutathione dehydrogenase / alcohol dehydrogenase: 129085336; alcohol dehydrogenase 1/7: 129085333, 129085334; alcohol dehydrogenase 6: ADH6.
* D-Sorbitol <=> D-Fructose. D-Sorbitol + NAD+ <=> D-Fructose + NADH + H+ (R00875, EC 1.1.1.14). Catalysed by L-iditol 2-dehydrogenase: SORD.
* beta-Alanyl-L-arginine <=> beta-Alanine. ATP + L-Arginine + beta-Alanine <=> ADP + Orthophosphate + beta-Alanyl-L-arginine (R00912, EC 6.3.2.11). Catalysed by carnosine synthase: CARNS1.
* P1,P4-Bis(5'-uridyl) tetraphosphate <=> UTP. P1,P4-Bis(5'-uridyl) tetraphosphate + H2O <=> UTP + UMP (R00969, EC 3.6.1.17). Catalysed by bis(5'-nucleosidyl)-tetraphosphatase: NUDT2.
* Dolichyl phosphate D-mannose <=> GDP-mannose + Dolichyl phosphate. GDP-mannose + Dolichyl phosphate <=> GDP + Dolichyl phosphate D-mannose (R01009, EC 2.4.1.83). Catalysed by dolichol-phosphate mannosyltransferase: DPM1 (129070615), 129077161; dolichol phosphate-mannose biosynthesis regulatory protein: DPM2; dolichol-phosphate mannosyltransferase subunit 3: DPM3 (129062232).
* D-Ribose <=> D-Ribose 5-phosphate. ATP + D-Ribose <=> ADP + D-Ribose 5-phosphate (R01051, EC 2.7.1.15). Catalysed by ribokinase: RBKS (129066686).
* ADP-ribose <=> D-Ribose 5-phosphate. ADP-ribose + H2O <=> AMP + D-Ribose 5-phosphate (R01054, EC 3.6.1.13, 3.6.1.53). Catalysed by manganese-dependent ADP-ribose/CDP-alcohol diphosphatase: ADPRM (129068804); ADP-ribose diphosphatase / 8-oxo-dGDP phosphatase / ADP-D-ribose pyrophosphorylase: 129079686, NUDT5 (129086846); ADP-ribose diphosphatase: NUDT9 (129085368).
* Histamine <=> L-Histidine. L-Histidine <=> Histamine + CO2 (R01167, EC 4.1.1.22). Catalysed by histidine decarboxylase: HDC (129063743).
* P1,P4-Bis(5'-guanosyl) tetraphosphate <=> GTP. P1,P4-Bis(5'-guanosyl) tetraphosphate + H2O <=> GTP + GMP (R01232, EC 3.6.1.17). Catalysed by bis(5'-nucleosidyl)-tetraphosphatase: NUDT2.
* 2-Oxosuccinamate <=> Oxaloacetate. 2-Oxosuccinamate + H2O <=> Oxaloacetate + Ammonia (R00348, EC 3.5.1.3). Catalysed by omega-amidase: NIT2, 129078412.
* Acyl-[acyl-carrier protein] <=> trans-2,3-Dehydroacyl-[acyl-carrier protein]. Acyl-[acyl-carrier protein] + NADP+ <=> trans-2,3-Dehydroacyl-[acyl-carrier protein] + NADPH + H+ (R01404, EC 1.3.1.-). Catalysed by fatty acid synthase, animal type: FASN; mitochondrial enoyl-[acyl-carrier protein] reductase / trans-2-enoyl-CoA reductase: MECR.
* D-Xylose <=> D-Xylonolactone. D-Xylose + NADP+ <=> D-Xylonolactone + NADPH + H+ (R01430, EC 1.1.1.179). Catalysed by dihydrodiol dehydrogenase / D-xylose 1-dehydrogenase (NADP): DHDH (129082922).
* D-Xylose <=> Xylitol. Xylitol + NADP+ <=> D-Xylose + NADPH + H+ (R01431, EC 1.1.1.21). Catalysed by aldehyde reductase: AKR1B1, 129080771.
* Cob(I)alamin <=> Cobamide coenzyme. ATP + Cob(I)alamin <=> Triphosphate + Cobamide coenzyme (R01492, EC 2.5.1.17). Catalysed by cob(I)alamin adenosyltransferase: MMAB.
* Deoxycytidine <=> dCMP. dCMP + H2O <=> Deoxycytidine + Orthophosphate (R01664, EC 3.1.3.5, 3.1.3.89). Catalysed by 5'-nucleotidase: NT5C1B, NT5M, NT5C1A, NT5C2, NT5C; 5'-deoxynucleotidase: HDDC2; 5'-nucleotidase: NT5E.
* Deoxycytidine <=> dCMP. ATP + Deoxycytidine <=> ADP + dCMP (R01666, EC 2.7.1.74). Catalysed by deoxycitidine/deoxyadenosine/deoxyguanosine kinase: DCK.
* Butanoic acid <=> Butanoyl-CoA. ATP + Butanoic acid + CoA <=> AMP + Diphosphate + Butanoyl-CoA (R01176, EC 6.2.1.2). Catalysed by medium-chain acyl-CoA synthetase: 129073548; medium-chain acyl-CoA ligase / lipoate-activating enzyme: 129078111.
* Pyridoxal <=> 4-Pyridoxate. Pyridoxal + Oxygen + H2O <=> 4-Pyridoxate + Hydrogen peroxide (R01709, EC 1.2.3.1). Catalysed by aldehyde oxidase: 129080661, 129080714.
* Pyridoxal <=> Pyridoxamine. Pyridoxamine + H2O + Oxygen <=> Pyridoxal + Ammonia + Hydrogen peroxide (R01710, EC 1.4.3.5). Catalysed by pyridoxamine 5'-phosphate oxidase: PNPO.
* Pyridoxal <=> Pyridoxine. Pyridoxine + Oxygen <=> Pyridoxal + Hydrogen peroxide (R01711, EC 1.4.3.5). Catalysed by pyridoxamine 5'-phosphate oxidase: PNPO.
* (R)-S-Lactoylglutathione <=> (R)-Lactate. (R)-S-Lactoylglutathione + H2O <=> Glutathione + (R)-Lactate (R01736, EC 3.1.2.6). Catalysed by hydroxyacylglutathione hydrolase: HAGH (129083578).
* D-Sorbitol <=> alpha-D-Glucose. D-Sorbitol + NADP+ <=> alpha-D-Glucose + NADPH + H+ (R01787, EC 1.1.1.21). Catalysed by aldehyde reductase: AKR1B1, 129080771.
* Sedoheptulose <=> Sedoheptulose 7-phosphate. ATP + Sedoheptulose <=> ADP + Sedoheptulose 7-phosphate (R01844, EC 2.7.1.14). Catalysed by sedoheptulokinase: SHPK (129072386).
* D-Glucosamine <=> D-Glucosamine 6-phosphate. ATP + D-Glucosamine <=> ADP + D-Glucosamine 6-phosphate (R01961, EC 2.7.1.1). Catalysed by hexokinase: HK3, HKDC1, HK1, HK2.
* Histamine <=> Imidazole-4-acetaldehyde. Histamine + Oxygen + H2O <=> Imidazole-4-acetaldehyde + Ammonia + Hydrogen peroxide (R02150, EC 1.4.3.22). Catalysed by diamine oxidase: AOC1.
* Imidazole-4-acetaldehyde <=> Imidazole-4-acetate. Imidazole-4-acetaldehyde + NAD+ + H2O <=> Imidazole-4-acetate + NADH + H+ (R04065, EC 1.2.1.3). Catalysed by aldehyde dehydrogenase (NAD+): ALDH3A2, ALDH1B1, ALDH16A1, ALDH2; aldehyde dehydrogenase family 9 member A1: ALDH9A1; aldehyde dehydrogenase family 7 member A1: ALDH7A1.
* Histamine <=> N-Methylhistamine. S-Adenosyl-L-methionine + Histamine <=> S-Adenosyl-L-homocysteine + N-Methylhistamine (R02155, EC 2.1.1.8). Catalysed by histamine N-methyltransferase: HNMT (129061962).
* N-Methylhistamine <=> Methylimidazole acetaldehyde. N-Methylhistamine + H2O + Oxygen <=> Methylimidazole acetaldehyde + Ammonia + Hydrogen peroxide (R04674, EC 1.4.3.22, 1.4.3.4). Catalysed by monoamine oxidase: MAOB, MAOA, 129076037; diamine oxidase: AOC1.
* Methylimidazole acetaldehyde <=> Methylimidazoleacetic acid. Methylimidazole acetaldehyde + NAD+ + H2O <=> Methylimidazoleacetic acid + NADH + H+ (R04996, EC 1.2.1.5). Catalysed by aldehyde dehydrogenase (NAD(P)+): ALDH3B1, 129068343, ALDH3A1.
* 5alpha-Pregnane-3,20-dione <=> Progesterone. 5alpha-Pregnane-3,20-dione + NADP+ <=> Progesterone + NADPH + H+ (R02208, EC 1.3.1.22). Catalysed by 3-oxo-5-alpha-steroid 4-dehydrogenase 1: SRD5A1; 3-oxo-5-alpha-steroid 4-dehydrogenase 2: SRD5A2; 3-oxo-5-alpha-steroid 4-dehydrogenase 3 / polyprenol reductase: SRD5A3.
* Prostaglandin H2 <=> Prostaglandin G2. Prostaglandin H2 + Acceptor + H2O <=> Prostaglandin G2 + Reduced acceptor (R00073, EC 1.14.99.1). Catalysed by prostaglandin-endoperoxide synthase 1: PTGS1 (129079614); prostaglandin-endoperoxide synthase 2: PTGS2 (129081870).
* Prostaglandin G2 <=> Arachidonate. Arachidonate + 2 Oxygen <=> Prostaglandin G2 (R01590, EC 1.14.99.1). Catalysed by prostaglandin-endoperoxide synthase 1: PTGS1; prostaglandin-endoperoxide synthase 2: PTGS2.
* Arachidonate <=> Phosphatidylcholine. Phosphatidylcholine + H2O <=> 1-Acyl-sn-glycero-3-phosphocholine + Arachidonate (R01317, EC 3.1.1.4). Catalysed by secretory phospholipase A2: 129068955, 129068956, PLA2G2D, PLA2G2C, PLA2G5, PLA2G2F, PLA2G12B, 129083699, PLA2G12A, PLA2G1B, PLA2G3; phospholipase B1, membrane-associated: PLB1; cytosolic phospholipase A2: PLA2G4F, PLA2G4D, PLA2G4E, PLA2G4B, PLA2G4A; calcium-independent phospholipase A2: PLA2G6; HRAS-like suppressor 3: 129068478, 129068480, 129068629.
* Arachidonate <=> 12(S)-HPETE. Arachidonate + Oxygen <=> 12(S)-HPETE (R01596, EC 1.13.11.31). Catalysed by arachidonate 12-lipoxygenase: ALOX12 (129072205).
* 12(S)-HPETE <=> Hepoxilin A3 (R07039, EC 5.4.4.7). Catalysed by hydroperoxy icosatetraenoate dehydratase/isomerase: 129072170.
* 12(S)-HPETE <=> Hepoxilin B3 (R07040, EC 5.4.4.7). Catalysed by hydroperoxy icosatetraenoate dehydratase/isomerase: 129072170.
* Arachidonate <=> 12(R)-HPETE. Arachidonate + Oxygen <=> 12(R)-HPETE (R07038, EC 1.13.11.-). Catalysed by arachidonate 12-lipoxygenase (R-type): 129072171.
* Arachidonate <=> 14,15-EET. Arachidonate + Oxygen + NADPH + H+ <=> 14,15-EET + NADP+ + H2O (R07048, EC 1.14.14.1). Catalysed by cytochrome P450 family 2 subfamily B: 129076628; cytochrome P450 family 2 subfamily J: 129070802.
* 14,15-EET <=> 14,15-DHET. 14,15-EET + H2O <=> 14,15-DHET (R07108, EC 3.3.2.10). Catalysed by soluble epoxide hydrolase / lipid-phosphate phosphatase: EPHX2.
* Arachidonate <=> 11,12-EET. Arachidonate + Oxygen + NADPH + H+ <=> 11,12-EET + NADP+ + H2O (R07050, EC 1.14.14.1). Catalysed by cytochrome P450 family 2 subfamily B: 129076628; cytochrome P450 family 2 subfamily J: 129070802; long-chain fatty acid omega-monooxygenase: 129069982.
* 11,12-EET <=> 11,12-DHET. 11,12-EET + H2O <=> 11,12-DHET (R07109, EC 3.3.2.10). Catalysed by soluble epoxide hydrolase / lipid-phosphate phosphatase: EPHX2.
* Arachidonate <=> 8,9-EET. Arachidonate + Oxygen + NADPH + H+ <=> 8,9-EET + NADP+ + H2O (R07051, EC 1.14.14.1). Catalysed by cytochrome P450 family 2 subfamily B: 129076628; cytochrome P450 family 2 subfamily J: 129070802.
* 8,9-EET <=> 8,9-DHET. 8,9-EET + H2O <=> 8,9-DHET (R07110, EC 3.3.2.10). Catalysed by soluble epoxide hydrolase / lipid-phosphate phosphatase: EPHX2.
* Arachidonate <=> 5,6-EET. Arachidonate + Oxygen + NADPH + H+ <=> 5,6-EET + NADP+ + H2O (R07052, EC 1.14.14.1). Catalysed by cytochrome P450 family 2 subfamily B: 129076628; cytochrome P450 family 2 subfamily J: 129070802.
* 5,6-EET <=> 5,6-DHET. 5,6-EET + H2O <=> 5,6-DHET (R07111, EC 3.3.2.10). Catalysed by soluble epoxide hydrolase / lipid-phosphate phosphatase: EPHX2.
* Prostaglandin H2 <=> Prostaglandin I2 (R02267, EC 5.3.99.4). Catalysed by prostacyclin synthase: PTGIS (129070627).
* Prostaglandin D2 <=> Prostaglandin H2. Prostaglandin H2 <=> Prostaglandin D2 (R02266, EC 5.3.99.2). Catalysed by prostaglandin-H2 D-isomerase: PTGDS (129079527); prostaglandin-H2 D-isomerase / glutathione transferase: HPGDS.
* Thromboxane A2 <=> Prostaglandin H2. Prostaglandin H2 <=> Thromboxane A2 (R02268, EC 5.3.99.5). Catalysed by thromboxane-A synthase: TBXAS1 (129063534).
* Nicotinamide-beta-riboside <=> Nicotinamide. Nicotinamide-beta-riboside + Orthophosphate <=> Nicotinamide + alpha-D-Ribose 1-phosphate (R02294, EC 2.4.2.1). Catalysed by purine-nucleoside phosphorylase: PNP.
* Nicotinamide-beta-riboside <=> Nicotinamide D-ribonucleotide. Nicotinamide D-ribonucleotide + H2O <=> Nicotinamide-beta-riboside + Orthophosphate (R02323, EC 3.1.3.5). Catalysed by 5'-nucleotidase: NT5C1B, NT5M, NT5C1A, NT5C2, NT5C; 5'-nucleotidase: NT5E.
* Nicotinamide D-ribonucleotide <=> NAD+. NAD+ + H2O <=> AMP + Nicotinamide D-ribonucleotide (R00103, EC 3.6.1.22, 3.6.1.9). Catalysed by ectonucleotide pyrophosphatase/phosphodiesterase family member 1/3: ENPP3, ENPP1; NAD+ diphosphatase: NUDT13, NUDT12.
* Nicotinamide D-ribonucleotide <=> NAD+. ATP + Nicotinamide D-ribonucleotide <=> Diphosphate + NAD+ (R00137, EC 2.7.7.1, 2.7.7.18). Catalysed by nicotinamide mononucleotide adenylyltransferase: NMNAT1, NMNAT2, NMNAT3.
* Nicotinamide D-ribonucleotide <=> Nicotinamide. Nicotinamide D-ribonucleotide + Diphosphate <=> Nicotinamide + 5-Phospho-alpha-D-ribose 1-diphosphate (R01271, EC 2.4.2.12). Catalysed by nicotinamide phosphoribosyltransferase: NAMPT (129063324).
* Nicotinamide-beta-riboside <=> Nicotinamide D-ribonucleotide. ATP + Nicotinamide-beta-riboside <=> ADP + Nicotinamide D-ribonucleotide (R02324, EC 2.7.1.22). Catalysed by nicotinamide/nicotinate riboside kinase: NMRK2, NMRK1.
* Bilirubin <=> Bilirubin beta-diglucuronide. 2 UDP-glucuronate + Bilirubin <=> 2 UDP + Bilirubin beta-diglucuronide (R02389, EC 2.4.1.17). Catalysed by glucuronosyltransferase: 129065545, 129068521, 129068856, 129069182, 129069189, 129083658, 129084920, 129084929.
* Bilirubin <=> Biliverdin. Bilirubin + NAD+ <=> Biliverdin + NADH + H+ (R02391, EC 1.3.1.24). Catalysed by biliverdin reductase: BLVRA (129063352); biliverdin reductase / flavin reductase: BLVRB (129076686).
* Bilirubin <=> Biliverdin. Bilirubin + NADP+ <=> Biliverdin + NADPH + H+ (R02393, EC 1.3.1.24). Catalysed by biliverdin reductase: BLVRA; biliverdin reductase / flavin reductase: BLVRB.
* Cysteamine <=> Hypotaurine. Cysteamine + Oxygen <=> Hypotaurine (R02467, EC 1.13.11.19). Catalysed by cysteamine dioxygenase: ADO (129069960).
* Deoxycytidine <=> Deoxyuridine. Deoxycytidine + H2O <=> Deoxyuridine + Ammonia (R02485, EC 3.5.4.5). Catalysed by cytidine deaminase: CDA.
* Deoxyuridine <=> dUMP. ATP + Deoxyuridine <=> ADP + dUMP (R02099, EC 2.7.1.21). Catalysed by thymidine kinase: TK2, TK1.
* Deoxyuridine <=> dUMP. dUMP + H2O <=> Deoxyuridine + Orthophosphate (R02102, EC 3.1.3.5, 3.1.3.89). Catalysed by 5'-nucleotidase: NT5C1B, NT5M, NT5C1A, NT5C2, NT5C; 5'-deoxynucleotidase: HDDC2; 5'-nucleotidase: NT5E.
* Deoxyuridine <=> Uracil. Deoxyuridine + Orthophosphate <=> Uracil + 2-Deoxy-D-ribose 1-phosphate (R02484, EC 2.4.2.3, 2.4.2.4, 2.4.2.1). Catalysed by uridine phosphorylase: UPP2, UPP1; thymidine phosphorylase: TYMP; purine-nucleoside phosphorylase: PNP.
* (R)-Lactaldehyde <=> Methylglyoxal. (R)-Lactaldehyde + NAD+ <=> Methylglyoxal + NADH + H+ (R02527, EC 1.1.1.79). Catalysed by glyoxylate/hydroxypyruvate reductase: GRHPR.
* (R)-S-Lactoylglutathione <=> Methylglyoxal. (R)-S-Lactoylglutathione <=> Glutathione + Methylglyoxal (R02530, EC 4.4.1.5). Catalysed by lactoylglutathione lyase: GLO1 (129067434), 129080560.
* Prostaglandin F2alpha <=> Prostaglandin E2. Prostaglandin F2alpha + NADP+ <=> Prostaglandin E2 + NADPH + H+ (R02581, EC 1.1.1.184, 1.1.1.189). Catalysed by carbonyl reductase 1: CBR1; carbonyl reductase 2: 129086512; carbonyl reductase 3: 129072579.
* Prostaglandin E2 <=> Prostaglandin H2. Prostaglandin H2 <=> Prostaglandin E2 (R02265, EC 5.3.99.3). Catalysed by microsomal prostaglandin-E synthase 2: PTGES2 (129079588); microsomal prostaglandin-E synthase 1: PTGES (129079578); cytosolic prostaglandin-E synthase: PTGES3 (129075789), 129077793.
* N-Trimethyl-2-aminoethylphosphonate <=> CMP-N-trimethyl-2-aminoethylphosphonate. CTP + N-Trimethyl-2-aminoethylphosphonate <=> Diphosphate + CMP-N-trimethyl-2-aminoethylphosphonate (R02590, EC 2.7.7.15). Catalysed by choline-phosphate cytidylyltransferase: PCYT1A, PCYT1B.
* CMP-N-trimethyl-2-aminoethylphosphonate <=> Diacylglyceryl-N-trimethyl-2-aminoethylphosphonate. CMP-N-trimethyl-2-aminoethylphosphonate + 1,2-Diacyl-sn-glycerol <=> CMP + Diacylglyceryl-N-trimethyl-2-aminoethylphosphonate (R04922, EC 2.7.8.2). Catalysed by diacylglycerol cholinephosphotransferase: CHPT1; choline/ethanolamine phosphotransferase: CEPT1.
* beta-D-Fructose 2,6-bisphosphate <=> beta-D-Fructose 6-phosphate. beta-D-Fructose 2,6-bisphosphate + H2O <=> beta-D-Fructose 6-phosphate + Orthophosphate (R02731, EC 3.1.3.46). Catalysed by 6-phosphofructo-2-kinase / fructose-2,6-biphosphatase 3: PFKFB3 (129087177); fructose-2,6-bisphosphatase: TIGAR (129074232).
* beta-D-Fructose 6-phosphate <=> alpha-D-Glucose 6-phosphate. alpha-D-Glucose 6-phosphate <=> beta-D-Fructose 6-phosphate (R02740, EC 5.3.1.9). Catalysed by glucose-6-phosphate isomerase: GPI.
* 2-Deoxy-D-ribose 1-phosphate <=> 2-Deoxy-D-ribose 5-phosphate (R02749, EC 5.4.2.7). Catalysed by phosphoglucomutase / phosphopentomutase: PGM2.
* 2-Deoxy-D-ribose 5-phosphate <=> D-Glyceraldehyde 3-phosphate. 2-Deoxy-D-ribose 5-phosphate <=> D-Glyceraldehyde 3-phosphate + Acetaldehyde (R01066, EC 4.1.2.4). Catalysed by deoxyribose-phosphate aldolase: DERA (129084995).
* 2-Deoxy-D-ribose 5-phosphate <=> Deoxyribose. 2-Deoxy-D-ribose 5-phosphate + ADP <=> Deoxyribose + ATP (R02750, EC 2.7.1.15). Catalysed by ribokinase: RBKS.
* 3-Oxoacyl-[acyl-carrier protein] <=> (3R)-3-Hydroxyacyl-[acyl-carrier protein]. (3R)-3-Hydroxyacyl-[acyl-carrier protein] + NADP+ <=> 3-Oxoacyl-[acyl-carrier protein] + NADPH + H+ (R02767, EC 1.1.1.-). Catalysed by carbonyl reductase 4 / 3-oxoacyl-[acyl-carrier protein] reductase beta subunit: CBR4.
* (3R)-3-Hydroxyacyl-[acyl-carrier protein] <=> trans-2,3-Dehydroacyl-[acyl-carrier protein]. (3R)-3-Hydroxyacyl-[acyl-carrier protein] <=> trans-2,3-Dehydroacyl-[acyl-carrier protein] + H2O (R10208, EC 4.2.1.-). Catalysed by 3-hydroxyacyl-thioester dehydratase, animal type: HTD2.
* P1,P4-Bis(5'-xanthosyl) tetraphosphate <=> XTP. P1,P4-Bis(5'-xanthosyl) tetraphosphate + H2O <=> XTP + Xanthosine 5'-phosphate (R02805, EC 3.6.1.17). Catalysed by bis(5'-nucleosidyl)-tetraphosphatase: NUDT2.
* XTP <=> Xanthosine 5'-phosphate. XTP + H2O <=> Xanthosine 5'-phosphate + Diphosphate (R02720, EC 3.6.1.66). Catalysed by XTP/dITP diphosphohydrolase: ITPA.
* 21-Deoxycortisol <=> Cortisol. 21-Deoxycortisol + [Reduced NADPH---hemoprotein reductase] + Oxygen <=> Cortisol + [Oxidized NADPH---hemoprotein reductase] + H2O (R02838, EC 1.14.14.16). Catalysed by steroid 21-monooxygenase: 129067338.
* 5-Hydroxyindoleacetaldehyde <=> Serotonin. Serotonin + H2O + Oxygen <=> 5-Hydroxyindoleacetaldehyde + Ammonia + Hydrogen peroxide (R02908, EC 1.4.3.4). Catalysed by monoamine oxidase: MAOB, MAOA, 129076037.
* Pantetheine <=> Pantetheine 4'-phosphate. ATP + Pantetheine <=> ADP + Pantetheine 4'-phosphate (R02971, EC 2.7.1.33). Catalysed by type II pantothenate kinase: PANK3, PANK1, PANK2.
* Leukotriene B4 <=> Leukotriene A4. Leukotriene A4 + H2O <=> Leukotriene B4 (R03057, EC 3.3.2.6). Catalysed by leukotriene-A4 hydrolase: LTA4H (129071403).
* Leukotriene A4 <=> 5(S)-HPETE. 5(S)-HPETE <=> Leukotriene A4 + H2O (R03058, EC 1.13.11.34). Catalysed by arachidonate 5-lipoxygenase: ALOX5 (129073187).
* 5(S)-HPETE <=> Arachidonate. Arachidonate + Oxygen <=> 5(S)-HPETE (R01595, EC 1.13.11.34). Catalysed by arachidonate 5-lipoxygenase: ALOX5.
* 5(S)-HPETE <=> 5(S)-HETE. 2 Glutathione + 5(S)-HPETE <=> Glutathione disulfide + 5(S)-HETE + H2O (R07034, EC 1.11.1.12). Catalysed by phospholipid-hydroperoxide glutathione peroxidase: GPX4.
* Leukotriene C4 <=> Leukotriene A4. Leukotriene A4 + Glutathione <=> Leukotriene C4 (R03059, EC 4.4.1.20). Catalysed by leukotriene-C4 synthase: LTC4S (129064967).
* 3-Mercaptolactate <=> Mercaptopyruvate. 3-Mercaptolactate + NAD+ <=> Mercaptopyruvate + NADH + H+ (R03104, EC 1.1.1.27). Catalysed by L-lactate dehydrogenase: 129061865, 129064564, 129067871, 129072809, 129080520, LDHAL6A, 129080760, 129081792, LDHB.
* N-Formyl-L-aspartate <=> L-Aspartate. N-Formyl-L-aspartate + H2O <=> Formate + L-Aspartate (R00526, EC 3.5.1.15). Catalysed by aspartoacylase: ASPA.
* 4-Trimethylammoniobutanal <=> 4-Trimethylammoniobutanoate. 4-Trimethylammoniobutanal + NAD+ + H2O <=> 4-Trimethylammoniobutanoate + NADH + H+ (R03283, EC 1.2.1.3, 1.2.1.47). Catalysed by aldehyde dehydrogenase (NAD+): ALDH3A2, ALDH1B1, ALDH16A1, ALDH2; aldehyde dehydrogenase family 9 member A1: ALDH9A1; aldehyde dehydrogenase family 7 member A1: ALDH7A1.
* 4-Trimethylammoniobutanoate <=> Carnitine. 4-Trimethylammoniobutanoate + 2-Oxoglutarate + Oxygen <=> Carnitine + Succinate + CO2 (R02397, EC 1.14.11.1). Catalysed by gamma-butyrobetaine dioxygenase: BBOX1 (129080744).
* D-myo-Inositol 1,3-bisphosphate <=> Inositol 1-phosphate. D-myo-Inositol 1,3-bisphosphate + H2O <=> Inositol 1-phosphate + Orthophosphate (R03330, EC 3.1.3.64). Catalysed by myotubularin: MTM1.
* Protein lysine <=> Procollagen 5-hydroxy-L-lysine. Protein lysine + 2-Oxoglutarate + Oxygen <=> Procollagen 5-hydroxy-L-lysine + Succinate + CO2 (R03376, EC 1.14.11.4). Catalysed by procollagen-lysine,2-oxoglutarate 5-dioxygenase 1: PLOD1 (129075649); procollagen-lysine,2-oxoglutarate 5-dioxygenase 2: PLOD2 (129079905); lysyl hydroxylase/galactosyltransferase/glucosyltransferase: PLOD3 (129083802).
